Generated from BioCyc Pathway/Genome Database (bernardnguyen/RetSynth): (Z)-phenylmethanethial S-oxide biosynthesis
Organism: an organism or community that the file does not name
4 reactions.

1. RXN-11524, EC 4.4.1.4
   petiveriin → phenylmethanesulfenate + 2-aminoprop-2-enoate + H+  (CCO-CYTOSOL)

2. RXN-11525
   2 phenylmethanesulfenate → petivericin + H2O  (CCO-CYTOSOL)

3. RXN-11526-CPD-12491/NAD//CPD-12490/NADH/PROTON.37.
   phenylmethanesulfenate + NAD+ → (Z)-phenylmethanethial S-oxide + NADH + H+  (CCO-CYTOSOL)

4. RXN-11526-CPD-12491/NADP//CPD-12490/NADPH/PROTON.39.
   phenylmethanesulfenate + NADP+ → (Z)-phenylmethanethial S-oxide + NADPH + H+  (CCO-CYTOSOL)